One subsystem of SRR9220405.asm1 (Gibbons-Lab/2021_microbiome_course_data), a genome-scale metabolic model of an organism or community that the file does not name: 7 reactions and 7 genes.
The model file names no subsystems; reactions are grouped by the subsystem or pathway that their identifiers have in BiGG, VMH, KEGG or MetaCyc, so a group may be only a fragment of its pathway.

- ATP + CoA + Hexadecanoate (n-C16:0) → AMP + Palmitoyl-CoA (n-C16:0CoA) + Diphosphate in the cytosol. Fatty acid  CoA ligase  hexadecanoate (EC 6.2.1.3), encoded by k141_104_29 or k141_128_127 or k141_14_24 or k141_172_193 or k141_172_367 or k141_172_91.
- ATP + CoA + Hexadecenoate (n-C16:1) → AMP + Hexadecenoyl-CoA (n-C16:1CoA) + Diphosphate in the cytosol. Fatty acid  CoA ligase  hexadecenoate, encoded by k141_128_127 or k141_14_24 or k141_172_193 or k141_172_367 or k141_172_91.
- ATP + CoA + Octadecanoate (n-C18:0) → AMP + Diphosphate + Stearoyl-CoA (n-C18:0CoA) in the cytosol. Fatty acid  CoA ligase  octadecanoate (EC 6.2.1.3), encoded by k141_128_127 or k141_14_24 or k141_172_193 or k141_172_367.
- ATP + CoA + Octadecenoate (n-C18:1) → AMP + Octadecenoyl-CoA (n-C18:1CoA) + Diphosphate in the cytosol. Fatty acid  CoA ligase  octadecenoate, encoded by k141_104_29 or k141_128_127 or k141_14_24 or k141_172_193 or k141_172_367 or k141_172_91 or k141_175_41.
- ATP + CoA + Vaccenic acid → AMP + Diphosphate + Vaccenyl coenzyme A in the cytosol. Fatty-acid--CoA ligase, encoded by k141_172_193.
- ATP + CoA + Linoleic acid (all cis C18:2) n-6 → AMP + Linoleic coenzyme A + Diphosphate in the cytosol. Linoleic acid:CoA ligase (AMP-forming) (EC 6.2.1.3), encoded by k141_128_127 or k141_14_24 or k141_172_193 or k141_172_367.
- ATP + CoA + Octanoate (n-C8:0) → AMP + Octanoyl-CoA (n-C8:0CoA) + Diphosphate in the cytosol. Fatty-acid--CoA ligase (octanoate) (EC 6.2.1.3), encoded by k141_104_29 or k141_128_127 or k141_14_24 or k141_172_193 or k141_172_367.

Subsystem: Fatty acid activation